Pyrimidine biosynthesis in an organism or community that the file does not name
Subsystem of ipbe_blood_stanway2019 (maureencarey/paradigm), a genome-scale metabolic model of an organism or community that the file does not name. It holds 6 reactions and 6 genes.

1. hydrogen-carbonate:L-glutamine amido-ligase (ADP-forming, carbamate-phosphorylating) (R00575_c), EC 6.3.5.5
   H2O + 2 ATP + L-Glutamine + HCO3- <=> 2 ADP + Orthophosphate + L-Glutamate + H+ + Carbamoyl phosphate  (cytosol)
   Genes: PBANKA_1406700

2. lumped DHOase (R01397&R01993_c), EC 2.1.3.2, 3.5.2.3
   L-Aspartate + Carbamoyl phosphate <=> H2O + Orthophosphate + H+ + (S)-Dihydroorotate  (cytosol)
   Genes: PBANKA_1357700 and PBANKA_1336100

3. (S)-dihydroorotate:quinone oxidoreductase (R01868_c), EC 1.3.5.2
   (S)-Dihydroorotate [cytosol] + Ubiquinone-8 [mitochondria] => Orotate [cytosol] + Ubiquinol-8 [mitochondria]
   Genes: PBANKA_0102100

4. Orotidine-5'-phosphate:diphosphate phospho-alpha-D-ribosyl-transferase (R01870_c), EC 2.4.2.10
   Diphosphate + Orotidine 5'-phosphate <=> 5-Phospho-alpha-D-ribose 1-diphosphate + Orotate  (cytosol)
   Genes: PBANKA_1112400

5. (S)-dihydroorotate:quinone oxidoreductase (R01868Men_c), EC 1.3.5.2
   (S)-Dihydroorotate [cytosol] + Menaquinone-4 [mitochondria] => Orotate [cytosol] + Menaquinol-4 [mitochondria]
   Genes: PBANKA_0102100

6. orotidine-5'-phosphate carboxy-lyase (UMP-forming) (R00965_c), EC 4.1.1.23
   H+ + Orotidine 5'-phosphate => CO2 + UMP  (cytosol)
   Genes: PBANKA_0507400

Genes: PBANKA_1406700, PBANKA_0507400, PBANKA_1112400, PBANKA_0102100, PBANKA_1357700, PBANKA_1336100